Pathway: Carbon metabolism - Theileria annulata
KEGG pathway tan01200
Organism: Theileria annulata (Eukaryotes > Protists > Alveolates > Apicomplexans)
Projected from a reference pathway through KEGG orthologs, so not all of it need apply to this organism.
Class: Pathway map

Carbon metabolism is the most basic aspect of life. This map presents an overall view of central carbon metabolism, where the number of carbons is shown for each compound denoted by a circle, excluding a cofactor (CoA, CoM, THF, or THMPT) that is replaced by an asterisk. The map contains carbon utilization pathways of glycolysis (map00010), pentose phosphate pathway (map00030), and citrate cycle (map00020), and six known carbon fixation pathways (map00710 and map00720) as well as some pathways of methane metabolism (map00680). The six carbon fixation pathways are: (1) reductive pentose phosphate cycle (Calvin cycle) in plants and cyanobacteria that perform oxygenic photosynthesis, (2) reductive citrate cycle in photosynthetic green sulfur bacteria and some chemolithoautotrophs, (3) 3-hydroxypropionate bi-cycle in photosynthetic green nonsulfur bacteria, two variants of 4-hydroxybutyrate pathways in Crenarchaeota called (4) hydroxypropionate-hydroxybutyrate cycle and (5) dicarboxylate-hydroxybutyrate cycle, and (6) reductive acetyl-CoA pathway in methanogenic bacteria.

## Glycolysis (Embden-Meyerhof pathway), glucose => pyruvate (module M00001, complete in this genome)
1. alpha-D-Glucose => alpha-D-Glucose 6-phosphate. ATP + alpha-D-Glucose <=> ADP + alpha-D-Glucose 6-phosphate (R01786, EC 2.7.1.1). Catalysed by hexokinase: TA19800, TA19810.
2. alpha-D-Glucose 6-phosphate <=> D-Fructose 6-phosphate (R13199, EC 5.3.1.9). Catalysed by glucose-6-phosphate isomerase: TA04045.
3. D-Fructose 6-phosphate => D-Fructose 1,6-bisphosphate. ATP + D-Fructose 6-phosphate <=> ADP + D-Fructose 1,6-bisphosphate (R00756, EC 2.7.1.11). Catalysed by 6-phosphofructokinase: TA13950.
4. D-Fructose 1,6-bisphosphate <=> Glycerone phosphate + D-Glyceraldehyde 3-phosphate (R01068, EC 4.1.2.13). Catalysed by fructose-bisphosphate aldolase, class I: TA20060.
5. Glycerone phosphate <=> D-Glyceraldehyde 3-phosphate. D-Glyceraldehyde 3-phosphate <=> Glycerone phosphate (R01015, EC 5.3.1.1). Catalysed by triosephosphate isomerase (TIM): TA08590, TA10540.
6. D-Glyceraldehyde 3-phosphate <=> 3-Phospho-D-glyceroyl phosphate. D-Glyceraldehyde 3-phosphate + Orthophosphate + NAD+ <=> 3-Phospho-D-glyceroyl phosphate + NADH + H+ (R01061, EC 1.2.1.12). Catalysed by glyceraldehyde 3-phosphate dehydrogenase (phosphorylating): TA08145, TA15530.
7. 3-Phospho-D-glyceroyl phosphate <=> 3-Phospho-D-glycerate. ATP + 3-Phospho-D-glycerate <=> ADP + 3-Phospho-D-glyceroyl phosphate (R01512, EC 2.7.2.3). Catalysed by phosphoglycerate kinase: TA06655.
8. 3-Phospho-D-glycerate <=> 2-Phospho-D-glycerate. 2-Phospho-D-glycerate <=> 3-Phospho-D-glycerate (R01518, EC 5.4.2.11). Catalysed by 2,3-bisphosphoglycerate-dependent phosphoglycerate mutase: TA10465.
9. 2-Phospho-D-glycerate <=> Phosphoenolpyruvate. 2-Phospho-D-glycerate <=> Phosphoenolpyruvate + H2O (R00658, EC 4.2.1.11). Catalysed by enolase 1/2/3: TA10425.
10. Phosphoenolpyruvate => Pyruvate. ATP + Pyruvate <=> ADP + Phosphoenolpyruvate (R00200, EC 2.7.1.40). Catalysed by pyruvate kinase: TA10915, TA11540.

## Pentose phosphate pathway, oxidative phase, glucose-6P => ribulose-5P (module M00006, complete in this genome)
1. beta-D-Glucose 6-phosphate => D-Glucono-1,5-lactone 6-phosphate. beta-D-Glucose 6-phosphate + NADP+ <=> D-Glucono-1,5-lactone 6-phosphate + NADPH + H+ (R02736, EC 1.1.1.363, 1.1.1.49). Catalysed by glucose-6-phosphate 1-dehydrogenase: TA05220. Alternatively: beta-D-Glucose 6-phosphate + NAD+ <=> D-Glucono-1,5-lactone 6-phosphate + NADH + H+ (R10907, EC 1.1.1.363). Catalysed by glucose-6-phosphate 1-dehydrogenase: TA05220.
2. D-Glucono-1,5-lactone 6-phosphate => 6-Phospho-D-gluconate. D-Glucono-1,5-lactone 6-phosphate + H2O <=> 6-Phospho-D-gluconate (R02035, EC 3.1.1.31). Catalysed by 6-phosphogluconolactonase: TA05220.
3. 6-Phospho-D-gluconate => D-Ribulose 5-phosphate. 6-Phospho-D-gluconate + NADP+ <=> D-Ribulose 5-phosphate + CO2 + NADPH + H+ (R01528, EC 1.1.1.44). Catalysed by 6-phosphogluconate dehydrogenase: TA19350. Alternatively: 6-Phospho-D-gluconate + NAD+ <=> D-Ribulose 5-phosphate + CO2 + NADH + H+ (R10221, EC 1.1.1.343). Catalysed by 6-phosphogluconate dehydrogenase: TA19350.

## Citrate cycle, first carbon oxidation, oxaloacetate => 2-oxoglutarate (module M00010, complete in this genome)
1. Oxaloacetate + Acetyl-CoA <=> Citrate. Citrate + CoA <=> Acetyl-CoA + H2O + Oxaloacetate (R00351, EC 2.3.3.1). Catalysed by citrate synthase: TA14450.
2. Citrate => Isocitrate. Citrate <=> cis-Aconitate + H2O (R01325, EC 4.2.1.3). Catalysed by aconitate hydratase: TA17020. Then: Isocitrate <=> cis-Aconitate + H2O (R01900, EC 4.2.1.3). Catalysed by aconitate hydratase: TA17020. Alternatively: Citrate <=> Isocitrate (R01324, EC 4.2.1.3). Catalysed by aconitate hydratase: TA17020.
3. Isocitrate => 2-Oxoglutarate. Isocitrate + NADP+ <=> Oxalosuccinate + NADPH + H+ (R01899, EC 1.1.1.42). Catalysed by isocitrate dehydrogenase: TA10850. Then: Oxalosuccinate <=> 2-Oxoglutarate + CO2 (R00268, EC 1.1.1.42). Catalysed by isocitrate dehydrogenase: TA10850. Alternatively: Isocitrate + NADP+ <=> 2-Oxoglutarate + CO2 + NADPH + H+ (R00267, EC 1.1.1.42). Catalysed by isocitrate dehydrogenase: TA10850.

## Citrate cycle (TCA cycle, Krebs cycle) (module M00009, partly present)
1. Acetyl-CoA + Oxaloacetate <=> Citrate. Reaction R00351 (TA14450), as in step 1 of module M00010.
2. Citrate => Isocitrate. Reaction R01325 (TA17020), as in step 2 of module M00010. Then: Reaction R01900 (TA17020), as in step 2 of module M00010. Alternatively: Reaction R01324 (TA17020), as in step 2 of module M00010.
3. Isocitrate => 2-Oxoglutarate. Reaction R01899 (TA10850), as in step 3 of module M00010. Then: Reaction R00268 (TA10850), as in step 3 of module M00010. Alternatively: Reaction R00267 (TA10850), as in step 3 of module M00010.
4. 2-Oxoglutarate + Enzyme N6-(lipoyl)lysine => [Dihydrolipoyllysine-residue succinyltransferase] S-succinyldihydrolipoyllysine. 2-Oxoglutarate + Thiamin diphosphate <=> 3-Carboxy-1-hydroxypropyl-ThPP + CO2 (R00621, EC 1.2.4.2). Catalysed by 2-oxoglutarate dehydrogenase E1 component: TA05275. Then: 3-Carboxy-1-hydroxypropyl-ThPP + Enzyme N6-(lipoyl)lysine <=> [Dihydrolipoyllysine-residue succinyltransferase] S-succinyldihydrolipoyllysine + Thiamin diphosphate (R03316, EC 1.2.4.2). Catalysed by 2-oxoglutarate dehydrogenase E1 component: TA05275. Alternatively: 2-Oxoglutarate + Enzyme N6-(lipoyl)lysine <=> [Dihydrolipoyllysine-residue succinyltransferase] S-succinyldihydrolipoyllysine + CO2 (R01700, EC 1.2.4.2). Catalysed by 2-oxoglutarate dehydrogenase E1 component: TA05275.
5. [Dihydrolipoyllysine-residue succinyltransferase] S-succinyldihydrolipoyllysine => Succinyl-CoA + Enzyme N6-(dihydrolipoyl)lysine. Succinyl-CoA + Enzyme N6-(dihydrolipoyl)lysine <=> CoA + [Dihydrolipoyllysine-residue succinyltransferase] S-succinyldihydrolipoyllysine (R02570, EC 2.3.1.61). Catalysed by 2-oxoglutarate dehydrogenase E2 component (dihydrolipoamide succinyltransferase): TA19690.
6. Enzyme N6-(dihydrolipoyl)lysine => Enzyme N6-(lipoyl)lysine. Enzyme N6-(dihydrolipoyl)lysine + NAD+ <=> Enzyme N6-(lipoyl)lysine + NADH + H+ (R07618, EC 1.8.1.4). Catalysed by dihydrolipoyl dehydrogenase: TA03445.
7. Succinyl-CoA <=> Succinate. GTP + Succinate + CoA <=> GDP + Orthophosphate + Succinyl-CoA (R00432, EC 6.2.1.4). Catalysed by succinyl-CoA synthetase alpha subunit: TA10625; succinyl-CoA synthetase beta subunit: TA02815. Alternatively: ITP + Succinate + CoA <=> IDP + Orthophosphate + Succinyl-CoA (R00727, EC 6.2.1.4). Catalysed by succinyl-CoA synthetase alpha subunit: TA10625; succinyl-CoA synthetase beta subunit: TA02815.
8. Succinate <=> Fumarate. Quinone + Succinate <=> Hydroquinone + Fumarate (R02164, EC 1.3.5.1). Catalysed by succinate dehydrogenase (ubiquinone) flavoprotein subunit: TA03455; succinate dehydrogenase (ubiquinone) iron-sulfur subunit: TA19430.
9. Fumarate <=> (S)-Malate. (S)-Malate <=> Fumarate + H2O (R01082, EC 4.2.1.2). Catalysed by fumarate hydratase, class I: TA03430.
10. (S)-Malate => Oxaloacetate. (S)-Malate + Quinone <=> Oxaloacetate + Hydroquinone (R00361, EC 1.1.5.4). Catalysed by malate dehydrogenase (quinone): TA18100.

## C4-dicarboxylic acid cycle, phosphoenolpyruvate carboxykinase type (module M00170, partly present)
1. Phosphoenolpyruvate => Oxaloacetate. Reaction R00345. No gene is listed for this step.
2. Oxaloacetate <=> L-Aspartate. L-Aspartate + 2-Oxoglutarate <=> Oxaloacetate + L-Glutamate (R00355, EC 2.6.1.1). Catalysed by aspartate aminotransferase, cytoplasmic: TA12970.
3. L-Aspartate <=> Oxaloacetate. Reaction R00355 (TA12970), as in step 2 of module M00170.
4. Oxaloacetate => Phosphoenolpyruvate. ATP + Oxaloacetate <=> ADP + Phosphoenolpyruvate + CO2 (R00341, EC 4.1.1.49). Catalysed by phosphoenolpyruvate carboxykinase (ATP): TA20590.

## Further reactions
* D-Erythrose 4-phosphate + Glycerone phosphate => Sedoheptulose 1,7-bisphosphate. Sedoheptulose 1,7-bisphosphate <=> Glycerone phosphate + D-Erythrose 4-phosphate (R01829, EC 4.1.2.13). Catalysed by fructose-bisphosphate aldolase, class I: TA20060.
* D-Ribose 5-phosphate <=> D-Ribulose 5-phosphate (R01056, EC 5.3.1.6). Catalysed by ribose 5-phosphate isomerase A: TA18725.
* Glycine => L-Serine. 5,10-Methylenetetrahydrofolate + Glycine + H2O <=> Tetrahydrofolate + L-Serine (R00945, EC 2.1.2.1). Catalysed by glycine hydroxymethyltransferase: TA20940.
* Glycine => Ammonia. Glycine + Tetrahydrofolate + NAD+ <=> 5,10-Methylenetetrahydrofolate + Ammonia + CO2 + NADH + H+ (R01221, EC 1.4.1.27). Catalysed by dihydrolipoyl dehydrogenase: TA03445.
* Acetate => Acetyl-CoA. ATP + Acetate + CoA <=> AMP + Diphosphate + Acetyl-CoA (R00235, EC 6.2.1.1). Catalysed by acetyl-CoA synthetase: TA07295.
* Dihydrolipoylprotein => Lipoylprotein. Dihydrolipoylprotein + NAD+ <=> Lipoylprotein + NADH + H+ (R03815, EC 1.8.1.4). Catalysed by dihydrolipoyl dehydrogenase: TA03445.
* D-Ribose 5-phosphate <=> 5-Phospho-alpha-D-ribose 1-diphosphate. ATP + D-Ribose 5-phosphate <=> AMP + 5-Phospho-alpha-D-ribose 1-diphosphate (R01049, EC 2.7.6.1). Catalysed by ribose-phosphate pyrophosphokinase: TA16730.
* Pyruvate => Acetyl-CoA. Pyruvate + CoA + NAD+ <=> Acetyl-CoA + CO2 + NADH + H+ (R00209, EC 1.2.1.104). Catalysed by dihydrolipoyl dehydrogenase: TA03445.
* 2-Oxoglutarate => Succinyl-CoA. 2-Oxoglutarate + CoA + NAD+ <=> Succinyl-CoA + CO2 + NADH + H+ (R08549, EC 1.2.1.105). Catalysed by 2-oxoglutarate dehydrogenase E1 component: TA05275; dihydrolipoyl dehydrogenase: TA03445; 2-oxoglutarate dehydrogenase E2 component (dihydrolipoamide succinyltransferase): TA19690.
* alpha-D-Glucose 6-phosphate <=> beta-D-Fructose 6-phosphate (R02740, EC 5.3.1.9). Catalysed by glucose-6-phosphate isomerase: TA04045.

## Modules complete in this genome
* Citrate cycle, first carbon oxidation, oxaloacetate => 2-oxoglutarate (M00010)
* Glycolysis, core module involving three-carbon compounds (M00002)
* PRPP biosynthesis, ribose-5P => PRPP (M00005)
* Pentose phosphate pathway, oxidative phase, glucose-6P => ribulose-5P (M00006)
* Glycolysis (Embden-Meyerhof pathway), glucose => pyruvate (M00001)
